One subsystem of HOT1A3_NCBI_EC_numbers_gapfill_model_SEED_model (wosnat/HOT1A3-model), a genome-scale metabolic model of an organism or community that the file does not name: 3 reactions and 3 genes.
The model file names no subsystems; reactions are grouped by the subsystem or pathway that their identifiers have in BiGG, VMH, KEGG or MetaCyc, so a group may be only a fragment of its pathway.

- 3-Hydroxy-octanoyl-ACPs => H2O + (2E)-Octenoyl-[acp] in the cytosol_0. (3R)-3-hydroxyoctanoyl-[acyl-carrier protein] hydro-lyase (oct-2-enoyl-[acyl-carrier protein]-forming) (EC 4.2.1.59), encoded by ACZ81_RS04880 or ACZ81_RS10285.
- O-(S-3R-hydroxyoctadecanoylpantetheine-4'-phosphoryl)-L-serine residue => H2O + (2E)-Octadecenoyl-[acp] in the cytosol_0. 3-hydroxystearoyl-[acyl-carrier protein] dehydratase (EC 4.2.1.59), encoded by ACZ81_RS10285 or ACZ81_RS04880.
- NADP + O-(S-3R-hydroxyoctadecanoylpantetheine-4'-phosphoryl)-L-serine residue <=> NADPH + H+ + 3-Oxostearoyl-[acp] in the cytosol_0. 3-oxo-stearoyl-[acyl-carrier protein] reductase (EC 1.1.1.100), encoded by ACZ81_RS08565.

Subsystem: fatty acid elongation -- saturated